SRR22360833_bin.1 (ParkinsonLab/Chicken_microbiome): gondoate biosynthesis (anaerobic)
Organism: an organism or community that the file does not name
14 reactions and 1 gene.

1. Butyryl-[acyl-carrier protein]:malonyl-CoA C-acyltransferase(decarboxylating, oxoacyl- and enoyl-reducing) (rxn05322_c0), EC 1.3.1.9
   H+ + NADH + But-2-enoyl-[acyl-carrier protein] → NAD + Butyryl-ACP  (cytosol)
   Genes: k141_206472_3863_3111
   KEGG R04429; MetaNetX MNXR108883

2. Tetradecanoyl-[acyl-carrier protein]:malonyl-CoA C-acyltransferase(decarboxylating, oxoacyl- and enoyl-reducing) (rxn05323_c0), EC 1.3.1.9
   H+ + NADH + (2E)-Tetradecenoyl-[acp] → NAD + Myristoyl-ACP  (cytosol)
   Genes: k141_206472_3863_3111
   KEGG R04966; MetaNetX MNXR109255

3. Dodecanoyl-[acyl-carrier protein]:malonyl-CoA C-acyltransferase(decarboxylating, oxoacyl- and enoyl-reducing) (rxn05324_c0), EC 1.3.1.9
   H+ + NADH + (2E)-Dodecenoyl-[acp] → NAD + Dodecanoyl-ACP  (cytosol)
   Genes: k141_206472_3863_3111
   KEGG R04724; MetaNetX MNXR109080

4. Octanoyl-[acyl-carrier protein]:malonyl-CoA C-acyltransferase(decarboxylating, oxoacyl- and enoyl-reducing) (rxn05325_c0), EC 1.3.1.9
   H+ + NADH + (2E)-Octenoyl-[acp] → NAD + Octanoyl-ACP  (cytosol)
   Genes: k141_206472_3863_3111
   KEGG R04958; MetaNetX MNXR109249

5. Hexanoyl-[acyl-carrier protein]:malonyl-CoA C-acyltransferase(decarboxylating, oxoacyl- and enoyl-reducing) (rxn05326_c0), EC 1.3.1.9
   H+ + NADH + (2E)-Hexenoyl-[acp] → NAD + Hexanoyl-ACP  (cytosol)
   Genes: k141_206472_3863_3111
   KEGG R04955; MetaNetX MNXR109246

6. Decanoyl-[acyl-carrier protein]:malonyl-CoA C-acyltransferase(decarboxylating, oxoacyl- and enoyl-reducing) (rxn05327_c0), EC 1.3.1.9
   H+ + NADH + (2E)-Decenoyl-[acp] → NAD + Decanoyl-ACP  (cytosol)
   Genes: k141_206472_3863_3111
   KEGG R04961; MetaNetX MNXR109252

7. Hexadecanoyl-[acyl-carrier protein]:malonyl-CoA C-acyltransferase(decarboxylating, oxoacyl- and enoyl-reducing) (rxn05328_c0), EC 1.3.1.9
   H+ + NADH + (2E)-Hexadecenoyl-[acp] → NAD + hexadecanoyl-acp  (cytosol)
   Genes: k141_206472_3863_3111
   KEGG R04969; MetaNetX MNXR109258

8. acyl-[acyl-carrier-protein]:NAD+ oxidoreductase (rxn05994_c0), EC 1.3.1.9
   H+ + NADH + trans-2,3-Dehydroacyl-[acyl-carrier protein] → NAD + Acyl-[acyl-carrier protein]  (cytosol)
   Genes: k141_206472_3863_3111
   KEGG R01403; MetaNetX MNXR106970

9. rxn07579 (rxn07579_c0), EC 1.3.1.9
   H+ + NADH + (2E)-Octadecenoyl-[acp] → NAD + Stearoyl-[acyl-carrier protein]  (cytosol)
   Genes: k141_206472_3863_3111
   KEGG R07765; MetaNetX MNXR111353

10. enoyl-[acyl-carrier-protein] reductase (NADH) (n-C12:1) (rxn08386_c0), EC 1.3.1.9
   H+ + NADH + trans-3-cis-5-dodecenoyl-[acyl-carrier protein] ⇌ NAD + cis-dodec-5-enoyl-[acyl-carrier protein]  (cytosol)
   Genes: k141_206472_3863_3111

11. enoyl-[acyl-carrier-protein] reductase (NADH) (n-C14:1) (rxn08390_c0), EC 1.3.1.9
   H+ + NADH + trans-3-cis-7-myristoleoyl-[acyl-carrier protein] ⇌ NAD + Tetradecenoyl-ACP  (cytosol)
   Genes: k141_206472_3863_3111

12. trans hexadecenoyl-[acp] reductase (rxn08392_c0), EC 1.3.1.9
   H+ + NADH + (2E)-Hexadecenoyl-[acp] → NAD + Palmitoyl-ACP  (cytosol)
   Genes: k141_206472_3863_3111

13. enoyl-[acyl-carrier-protein] reductase (NADH) (n-C16:1) (rxn08394_c0), EC 1.3.1.9
   H+ + NADH + trans-3-cis-9-palmitoleoyl-[acyl-carrier protein] ⇌ NAD + Hexadecenoyl-ACP  (cytosol)
   Genes: k141_206472_3863_3111

14. enoyl-[acyl-carrier-protein] reductase (NADH) (n-C18:1) (rxn08398_c0), EC 1.3.1.9
   H+ + NADH + trans-3-cis-11-vacceoyl-[acyl-carrier protein] ⇌ NAD + Octadecenoyl-ACP  (cytosol)
   Genes: k141_206472_3863_3111